AedesFastafaa_SEED_model (natJimenez/eukaryo_methods): genome-scale metabolic model of an organism or community that the file does not name
File A_aegypti.xml in the GitHub repository natJimenez/eukaryo_methods.

The model has 1104 reactions, 1179 metabolites and 0 genes. Metabolites by compartment: stroma_0 349, cytosol_0 332, mitochondria_0 184, peroxisome_0 118, endoplasmic_Reticulum_0 62, nucleus_0 54, extracellular_0 30, vacuole_0 24, Golgi_0 13, cell_Wall_0 12, mitochondria_IMMem_0 1.
The model file names no subsystems; reactions are grouped by the subsystem or pathway that their identifiers have in BiGG, VMH, KEGG or MetaCyc, so a group may be only a fragment of its pathway.

Subsystems (reactions, genes):
- Transport: 248, 0
- Pyrimidine metabolism: 59, 0
- Purine metabolism: 46, 0
- Glycolysis / Gluconeogenesis: 45, 0
- Reactions with no subsystem: 42, 0
- Phenylpropanoid biosynthesis: 32, 0
- Cysteine and methionine metabolism: 25, 0
- Arginine and proline metabolism: 25, 0
- Fatty acid biosynthesis: 25, 0
- Glycine, serine and threonine metabolism: 24, 0
- Terpenoid backbone biosynthesis: 24, 0
- Nicotinate and nicotinamide metabolism: 22, 0
- Alanine, aspartate and glutamate metabolism: 21, 0
- Ubiquinone and other terpenoid-quinone biosynthesis: 21, 0
- Phenylalanine, tyrosine and tryptophan biosynthesis: 18, 0
- Exchange and demand reactions: 18, 0
- Pentose phosphate pathway: 17, 0
- Citrate cycle (TCA cycle): 16, 0
- Glyoxylate and dicarboxylate metabolism: 15, 0
- Riboflavin metabolism: 15, 0
- Vitamin B6 metabolism: 14, 0
- One carbon pool by folate: 14, 0
- Folate biosynthesis: 14, 0
- superpathway of fatty acid biosynthesis II (plant): 12, 0
- Thiamine metabolism: 11, 0
- Starch and sucrose metabolism: 10, 0
- Histidine metabolism: 10, 0
- Pantothenate and CoA biosynthesis: 9, 0
- long-chain fatty acid activation: 9, 0
- Valine, leucine and isoleucine degradation: 9, 0
- Valine, leucine and isoleucine biosynthesis: 8, 0
- Carbon fixation in photosynthetic organisms: 7, 0
- Glutathione metabolism: 7, 0
- Phenylalanine metabolism: 7, 0
- Pyruvate metabolism: 6, 0
- suberin monomers biosynthesis: 6, 0
- C4 photosynthetic carbon assimilation cycle, NADP-ME type: 6, 0
- Cutin, suberine and wax biosynthesis: 6, 0
- fatty acid elongation -- saturated: 6, 0
- (aminomethyl)phosphonate degradation: 5, 0
- Lysine biosynthesis: 5, 0
- oleate biosynthesis I (plants): 5, 0
- oxygenic photosynthesis: 5, 0
- superpathway of acetyl-CoA biosynthesis: 5, 0
- Pentose and glucuronate interconversions: 4, 0
- Sulfur metabolism: 4, 0
- Flavonoid biosynthesis: 4, 0
- C4 photosynthetic carbon assimilation cycle, NAD-ME type: 4, 0
- 2-oxoisovalerate decarboxylation to isobutanoyl-CoA: 4, 0
- ubiquinol-9 biosynthesis (prokaryotic): 4, 0
- superpathway of branched chain amino acid biosynthesis: 4, 0
- NAD/NADH phosphorylation and dephosphorylation: 3, 0
- Nitrogen metabolism: 3, 0
- Cyanoamino acid metabolism: 3, 0
- Biotin metabolism: 3, 0
- ophiobolin F biosynthesis: 3, 0
- octane oxidation: 3, 0
- fatty acid salvage: 3, 0
- heterolactic fermentation: 3, 0
- phytyl diphosphate biosynthesis: 3, 0
- cis-vaccenate biosynthesis: 3, 0
- 2-oxoglutarate decarboxylation to succinyl-CoA: 3, 0
- L-methionine biosynthesis I: 3, 0
- ubiquinol-9 biosynthesis (eukaryotic): 3, 0
- chlorophyll a biosynthesis II: 3, 0
- monolignol glucosides biosynthesis: 3, 0
- gamma-linolenate biosynthesis II (animals): 3, 0
- molybdenum cofactor biosynthesis: 3, 0
- thioredoxin pathway: 3, 0
- C4 photosynthetic carbon assimilation cycle, PEPCK type: 3, 0
- itaconate biosynthesis I: 3, 0
- Fatty Acid Degradation: 2, 0
- Glycerophospholipid metabolism: 2, 0
- Amino sugar and nucleotide sugar metabolism: 2, 0
- Galactose metabolism: 2, 0
- Ascorbate and aldarate metabolism: 2, 0
- Fructose and mannose metabolism: 2, 0
- biotin biosynthesis I: 2, 0
- superpathway of purine nucleotides de novo biosynthesis II: 2, 0
- pyrimidine deoxyribonucleotides de novo biosynthesis III: 2, 0
- L-methionine biosynthesis II (plants): 2, 0
- superpathway of ammonia assimilation (plants): 2, 0
- pyridoxal 5'-phosphate biosynthesis II: 2, 0
- phylloquinol biosynthesis: 2, 0
- cutin biosynthesis: 2, 0
- thiazole biosynthesis III (eukaryotes): 2, 0
- assimilatory sulfate reduction II: 2, 0
- ribose phosphorylation: 2, 0
- sucrose degradation II (sucrose synthase): 2, 0
- pyruvate fermentation to ethanol II: 1, 0
- superpathway of chorismate metabolism: 1, 0
- S-methyl-L-methionine cycle: 1, 0
- Fatty acid elongation: 1, 0
- N-glucosylnicotinate metabolism: 1, 0
- Synthesis and degradation of ketone bodies: 1, 0
- Tyrosine metabolism: 1, 0
- L-lysine biosynthesis I: 1, 0
- beta-Alanine metabolism: 1, 0
- ATP biosynthesis: 1, 0
- superpathway of histidine, purine, and pyrimidine biosynthesis: 1, 0
- sporopollenin precursors biosynthesis: 1, 0
- Biosynthesis of unsaturated fatty acids: 1, 0
- glycerol-3-phosphate to cytochrome bo oxidase electron transfer: 1, 0
- L-methionine salvage from L-homocysteine: 1, 0
- aerobic respiration I (cytochrome c): 1, 0
- superpathway of cytosolic glycolysis (plants), pyruvate dehydrogenase and TCA cycle: 1, 0
- nitrate reduction II (assimilatory): 1, 0
- mannitol degradation II: 1, 0
- mixed acid fermentation: 1, 0
- plastoquinol-9 biosynthesis I: 1, 0
- UDP-beta-L-arabinose biosynthesis II (from beta-L-arabinose): 1, 0
- luteolin biosynthesis: 1, 0
- pyridine nucleotide cycling (plants): 1, 0
- methylerythritol phosphate pathway II: 1, 0
- 5'-deoxyadenosine degradation I: 1, 0

Biomass reaction Plant Leaf Core auto biomass: 0.2271 FRUCTOSE [cytosol_0] + 0.013 Citrate [cytosol_0] + 0.0001 BIOT [cytosol_0] + 30.027 ATP [cytosol_0] + 0.307 K+ [cytosol_0] + 0.026 dGTP [cytosol_0] + 0.0377 beta-D-Ribofuranose [cytosol_0] + 0.13 L-Glutamate [cytosol_0] + 0.0001 Tetrahydrofolate [cytosol_0] + 0.03 TTP [cytosol_0] + 0.000543 S-Adenosyl-L-methionine [cytosol_0] + 0.076 Ferulate [cytosol_0] + 0.1 L-Serine [cytosol_0] + 0.001 Phosphopantetheine [cytosol_0] + 0.03 dATP [cytosol_0] + 0.0001 5-Formyltetrahydrofolate [cytosol_0] + 0.0001 5-Methyltetrahydrofolate [cytosol_0] + 0.0001 2,3-dimethoxy-5-methyl-6-[(2E,6E,10E,14E,18E,22E,26E,30E)-3,7,11,15,19,23,27,31,35-nonamethylhexatriaconta-2,6,10,14,18,22,26,30,34-nonaen-1-yl]benzene-1,4-diol [cytosol_0] + 0.026 CTP [cytosol_0] + 0.096 L-Proline [cytosol_0] + 0.098 L-Aspartate [cytosol_0] + 0.0001 FMN [cytosol_0] + 0.127 L-Valine [cytosol_0] + 0.0001 TPP [cytosol_0] + 0.766 UDP-xylose [cytosol_0] + 0.038 L-Histidine [cytosol_0] + 0.026 GTP [cytosol_0] + 0.039 L-Lactate [cytosol_0] + 30 H2O [cytosol_0] + 0.049 L-Tyrosine [cytosol_0] + 0.096 L-Lysine [cytosol_0] + 0.0001 NADPH [cytosol_0] + 0.015 Oleate [cytosol_0] + 0.011 ocdca [cytosol_0] + 0.096 L-Threonine [cytosol_0] + 0.000136 CoA [cytosol_0] + 0.00013 NADP [cytosol_0] + 0.00015 NADH [cytosol_0] + 0.55 4-Coumarate [cytosol_0] + 0.024 L-Tryptophan [cytosol_0] + 0.172 L-Leucine [cytosol_0] + 0.000975 Phytonadiol [stroma_0] + 0.0001 5-10-Methenyltetrahydrofolate [cytosol_0] + 1.59 ALPHA-D-GLUCOSE [cytosol_0] + 0.161 L-Alanine [cytosol_0] + 0.000155 Plastoquinol-9 [cytosol_0] + 0.21 Cl- [cytosol_0] + 0.074 L-Phenylalanine [cytosol_0] + 0.029 L-Cysteine [cytosol_0] + 0.11 L-Arginine [cytosol_0] + 0.071 L-Glutamine [cytosol_0] + 0.15 Glycine [cytosol_0] + 0.329 Palmitate [cytosol_0] + 0.049 L-Methionine [cytosol_0] + 0.13 Glycerol-3-phosphate [cytosol_0] + 0.0001 FAD [cytosol_0] + 0.0757 Oxaloacetate [cytosol_0] + 0.026 dCTP [cytosol_0] + 0.0001 Pyridoxal phosphate [cytosol_0] + 0.0001 5-10-Methylenetetrahydrofolate [cytosol_0] + 0.086 cis-Aconitate [cytosol_0] + 0.037 L-Malate [cytosol_0] + 0.056 L-Asparagine [cytosol_0] + 0.0001 10-Formyltetrahydrofolate [cytosol_0] + 0.027 UTP [cytosol_0] + 0.083 L-Isoleucine [cytosol_0] + 0.0003 NAD [cytosol_0] => 0.766 UDP [cytosol_0] + 0.218 PPi [cytosol_0] + 30 ADP [cytosol_0] + 30 H+ [cytosol_0] + Biomass [cytosol_0] + 30 Phosphate [cytosol_0]

Biomass reaction Plant Leaf auto biomass: 0.0003 NAD [cytosol_0] + 0.0066 L-Ascorbate [cytosol_0] + 0.083 L-Isoleucine [cytosol_0] + 0.027 UTP [cytosol_0] + 0.056 L-Asparagine [cytosol_0] + 0.0001 10-Formyltetrahydrofolate [cytosol_0] + 0.037 L-Malate [cytosol_0] + 0.086 cis-Aconitate [cytosol_0] + 0.0001 5-10-Methylenetetrahydrofolate [cytosol_0] + 0.0001 Pyridoxal phosphate [cytosol_0] + 0.026 dCTP [cytosol_0] + 0.0757 Oxaloacetate [cytosol_0] + 0.0001 FAD [cytosol_0] + 0.13 Glycerol-3-phosphate [cytosol_0] + 0.049 L-Methionine [cytosol_0] + 0.329 Palmitate [cytosol_0] + 0.15 Glycine [cytosol_0] + 0.071 L-Glutamine [cytosol_0] + 0.11 L-Arginine [cytosol_0] + 0.029 L-Cysteine [cytosol_0] + 0.074 L-Phenylalanine [cytosol_0] + 0.000155 Plastoquinol-9 [cytosol_0] + 0.21 Cl- [cytosol_0] + 0.161 L-Alanine [cytosol_0] + 1.59 ALPHA-D-GLUCOSE [cytosol_0] + 0.0001 5-10-Methenyltetrahydrofolate [cytosol_0] + 0.000975 Phytonadiol [stroma_0] + 0.024 L-Tryptophan [cytosol_0] + 0.172 L-Leucine [cytosol_0] + 0.55 4-Coumarate [cytosol_0] + 0.00015 NADH [cytosol_0] + 0.00013 NADP [cytosol_0] + 0.000136 CoA [cytosol_0] + 0.096 L-Threonine [cytosol_0] + 0.011 ocdca [cytosol_0] + 0.015 Oleate [cytosol_0] + 0.0001 NADPH [cytosol_0] + 0.096 L-Lysine [cytosol_0] + 0.00033 Vitamin E [cytosol_0] + 30 H2O [cytosol_0] + 0.049 L-Tyrosine [cytosol_0] + 0.026 GTP [cytosol_0] + 0.039 L-Lactate [cytosol_0] + 0.038 L-Histidine [cytosol_0] + 0.766 UDP-xylose [cytosol_0] + 0.127 L-Valine [cytosol_0] + 0.0001 TPP [cytosol_0] + 0.0001 FMN [cytosol_0] + 0.098 L-Aspartate [cytosol_0] + 0.096 L-Proline [cytosol_0] + 0.026 CTP [cytosol_0] + 0.0001 2,3-dimethoxy-5-methyl-6-[(2E,6E,10E,14E,18E,22E,26E,30E)-3,7,11,15,19,23,27,31,35-nonamethylhexatriaconta-2,6,10,14,18,22,26,30,34-nonaen-1-yl]benzene-1,4-diol [cytosol_0] + 0.0001 5-Methyltetrahydrofolate [cytosol_0] + 0.0001 5-Formyltetrahydrofolate [cytosol_0] + 0.03 dATP [cytosol_0] + 0.001 Phosphopantetheine [cytosol_0] + 0.1 L-Serine [cytosol_0] + 0.0026 beta-Carotene [cytosol_0] + 0.076 Ferulate [cytosol_0] + 0.000543 S-Adenosyl-L-methionine [cytosol_0] + 0.03 TTP [cytosol_0] + 0.0001 Tetrahydrofolate [cytosol_0] + 0.13 L-Glutamate [cytosol_0] + 0.0377 beta-D-Ribofuranose [cytosol_0] + 0.026 dGTP [cytosol_0] + 0.307 K+ [cytosol_0] + 30.027 ATP [cytosol_0] + 0.0001 BIOT [cytosol_0] + 0.013 Citrate [cytosol_0] + 0.2271 FRUCTOSE [cytosol_0] => 30 Phosphate [cytosol_0] + Biomass [cytosol_0] + 30 H+ [cytosol_0] + 30 ADP [cytosol_0] + 0.218 PPi [cytosol_0] + 0.766 UDP [cytosol_0]